Cardiolipin Biosynthesis CL(10:0/14:0/18:1(11Z)/28:1(9Z)) (SMP0003368, PW004166)

Organism: Saccharomyces cerevisiae
Category: Metabolic

Description
The biosynthesis of cardiolipin (CL) begins in the endoplasmic reticulum. Glycerone phosphate interacts with an NADPH resulting in the release of NADP and glycerol 3-phosphate. Glycerol 3-phosphate reacts with glycerol-3-phosphate O-acyltransferase resulting in the release of 1-acyl-sn-glycerol 3-phosphate (lysophosphatidic acid or LysoPA). The resulting compound reacts with an acyl-CoA via lysophosphatidate acyltransferase, resulting in the release of a phosphatidic acid (PA or 1,2-diacyl-sn-glycerol 3-phosphate). Phosphatidic acid is transported to the mitochondrial outer membrane. Once in, it gets transported into the mitochondrial inner membrane. The phosphatidic acid reacts with cytidine triphosphate through a phosphatidate cytidyltransferase resulting in the release of a CDP-diacylglycerol (CDP-DG). The resulting compound reacts with a glycerol 3-phosphate through a CDP-diacylglycerol-glycerol-3-phosphate 3-phosphatidyltransferase resulting in the release of cytidine monophosphate and phosphatidylglycerophosphate (PGP). PGP reacts with phosphatidylglycerophosphatase GEP4 resulting in the release of phosphatidylglycerol (PG). PG reacts with a CDP-DG through a cardiolipin synthase resulting in the release of CL and cytidine monophosphate. Cardiolipin remodelling begins with the removal of an acyl chain to form 1-monolysocardiolipin (1-MLCL) via the lipase Cld1p. This is followed by the enzyme Taz1p transferring an acyl chain from a phospholipid (e.g. phosphatidylcholine) to reform cardiolipin.

Steps
1. Hydrogen Ion + Glycerone phosphate + NADPH => NADP + Glycerol 3-phosphate
2. (2E)-Hexadecenoyl-CoA + Glycerol 3-phosphate => Coenzyme A + 1-palmitoylglycerol 3-phosphate; enzyme: Glycerol-3-phosphate O-acyltransferase (GPT2, SCT1)
3. Palmityl-CoA + 1-palmitoylglycerol 3-phosphate => Coenzyme A + PA(10:0/14:0); enzyme: oleoyl-CoA: lysophosphatidate acyltransferase (LOA1, ALE1, TGL4, SLC1, TGL5)
4. Transport: PA(10:0/14:0) [Mitochondrial Outer Membrane] => PA(10:0/14:0) [Inner Membrane]; transporter: Ups1/Mdm35p heterodimer (UPS1, MDM35)
5. Transport: PA(10:0/14:0) [Endoplasmic Reticulum] => PA(10:0/14:0) [Mitochondrial Outer Membrane]; transporter: ERMES COMPLEX (MMM1, MDM12, MDM10, MDM34)
6. PA(10:0/14:0) + Cytidine triphosphate + Hydrogen Ion => CDP-DG(10:0/14:0) + Pyrophosphate; enzyme: Phosphatidate cytidylyltransferase (CDS1, TAM41); EC 2.7.7.41
7. CDP-DG(10:0/14:0) + Glycerol 3-phosphate => Cytidine monophosphate + PGP(16:0/16:0) + Hydrogen Ion; enzyme: CDP-diacylglycerol--glycerol-3-phosphate 3-phosphatidyltransferase (PGS1); EC 2.7.8.5
8. Water + PGP(16:0/16:0) => PG(16:0/16:0) + Phosphate; enzyme: Phosphatidylglycerophosphatase GEP4, mitochondrial (GEP4); EC 3.1.3.27
9. PG(16:0/16:0) + CDP-DG(18:1(11Z)/28:1(9Z)) => Cytidine monophosphate + CL(10:0/14:0/18:1(11Z)/28:1(9Z)) + Hydrogen Ion; enzyme: Cardiolipin synthase (CMP-forming) (CRD1); EC 2.7.8.41
10. CL(10:0/14:0/18:1(11Z)/28:1(9Z)) => CL(10:0/14:0/18:1(11Z)/28:1(9Z)) (the change is not specified)
11. CL(10:0/14:0/18:1(11Z)/28:1(9Z)) => 1-MLCL(0:0/16:0/16:0/16:0); enzyme: lipase Cldp1 (CENPK1137D_3078)
12. 1-MLCL(0:0/16:0/16:0/16:0) => 2-MLCL(16:0/16:0/16:0/0:0)
13. 2-MLCL(16:0/16:0/16:0/0:0) => 2-MLCL(16:0/16:0/16:0/0:0) (the change is not specified)
14. 2-MLCL(16:0/16:0/16:0/0:0) => CL(10:0/14:0/18:1(11Z)/28:1(9Z)); enzyme: transacylase Taz1p (CENPK1137D_1833)

Proteins
Glycerol-3-phosphate O-acyltransferase 2 (GPT2, P36148); Glycerol-3-phosphate O-acyltransferase 1 (SCT1, P32784); acyl-CoA:lyso-phospholipid acyltransferase (ALE1, Q08548); Probable 1-acyl-sn-glycerol-3-phosphate acyltransferase (SLC1, P33333); Lipase 4 (TGL4, P36165); Lysophosphatidic acid:oleoyl-CoA acyltransferase 1 (LOA1, Q06508); Lipase 5 (TGL5, Q12043); CDP-diacylglycerol--glycerol-3-phosphate 3-phosphatidyltransferase (PGS1, P25578); Phosphatidate cytidylyltransferase, mitochondrial (TAM41, P53230); Phosphatidylglycerophosphatase GEP4, mitochondrial (GEP4, P38812); Protein UPS1, mitochondrial (UPS1, Q05776); Mitochondrial distribution and morphology protein 34 (MDM34, P53083); Phosphatidate cytidylyltransferase (CDS1, P38221); Mitochondrial distribution and morphology protein 35 (MDM35, O60200); Maintenance of mitochondrial morphology protein 1 (MMM1, P41800); Mitochondrial distribution and morphology protein 10 (MDM10, P18409); Mitochondrial distribution and morphology protein 12 (MDM12, Q92328); Cardiolipin synthase (CMP-forming) (CRD1, Q07560); lipase Cldp1 (CENPK1137D_3078, N1P9W4); transacylase Taz1p (CENPK1137D_1833, N1NWI7)

Metabolites
(2E)-Hexadecenoyl-CoA; 1-MLCL(0:0/16:0/16:0/16:0); 1-palmitoylglycerol 3-phosphate; 2-MLCL(16:0/16:0/16:0/0:0); CDP-DG(10:0/14:0); CDP-DG(18:1(11Z)/28:1(9Z)); CL(10:0/14:0/18:1(11Z)/28:1(9Z)); Coenzyme A; Cytidine monophosphate; Cytidine triphosphate; Glycerol 3-phosphate; Glycerone phosphate; Hydrogen Ion; NADP; NADPH; PA(10:0/14:0); PG(16:0/16:0); PGP(16:0/16:0); Palmityl-CoA; Phosphate; Pyrophosphate; Water